Oscillatoria-nigro-viridis (paromita98/RECONSTRUCTION-OF-GENOME-SCALE-METABOLIC-MODEL): gluconeogenesis I
Organism: an organism or community that the file does not name
23 reactions and 13 genes.

- NAD + L-Malate => CO2 + Pyruvate + NADH in the cytosol. (S)-malate:NAD+ oxidoreductase (decarboxylating) (EC 1.1.1.38), encoded by NC_019729_1_3865146_3866378. KEGG R00214; MetaNetX MNXR101446.
- H2O + Pyruvate + ATP => Phosphate + 3 H+ + AMP + Phosphoenolpyruvate in the cytosol. ATP:pyruvate,water phosphotransferase (EC 2.7.9.2), encoded by NC_019729_1_5347898_5350258. KEGG R00199; MetaNetX MNXR103140.
- ATP + Oxaloacetate <=> CO2 + ADP + Phosphoenolpyruvate in the cytosol. ATP:oxaloacetate carboxy-lyase (transphosphorylating;phosphoenolpyruvate-forming) (EC 4.1.1.49), no gene assigned. KEGG R00341; MetaNetX MNXR103099.
- 2-Phospho-D-glycerate <=> H2O + Phosphoenolpyruvate in the cytosol. 2-phospho-D-glycerate hydro-lyase (phosphoenolpyruvate-forming) (EC 4.2.1.11), encoded by NC_019729_1_5666461_5667729. KEGG R00658; MetaNetX MNXR97932.
- NADP + L-Malate => CO2 + Pyruvate + NADPH in the cytosol. (S)-Malate:NADP+ oxidoreductase(oxaloacetate-decarboxylating) (EC 1.1.1.40), encoded by NC_019729_1_3865146_3866378. KEGG R00216; MetaNetX MNXR101443.
- NAD + L-Malate <=> H+ + NADH + Oxaloacetate in the cytosol. (S)-malate:NAD+ oxidoreductase (EC 1.1.1.37), encoded by NC_019729_1_5493174_5493995. KEGG R00342; MetaNetX MNXR101439.
- H+ + Oxaloacetate => CO2 + Pyruvate in the cytosol. oxaloacetate carboxy-lyase (pyruvate-forming) (EC 1.1.1.38), encoded by NC_019729_1_3865146_3866378. KEGG R00217; MetaNetX MNXR102097.
- H2O + D-fructose-1,6-bisphosphate => Phosphate + D-fructose-6-phosphate in the cytosol. D-Fructose-1,6-bisphosphate 1-phosphohydrolase (EC 3.1.3.11), encoded by NC_019729_1_3284662_3285645 or NC_019729_1_4993800_4994834. KEGG R00762; MetaNetX MNXR106670.
- D-glucose-6-phosphate <=> D-fructose-6-phosphate in the cytosol. D-glucose-6-phosphate aldose-ketose-isomerase (EC 5.3.1.9), encoded by NC_019729_1_5842249_5843790. KEGG R00771; MetaNetX MNXR106678.
- beta-D-Glucose 6-phosphate <=> D-fructose-6-phosphate in the cytosol. beta-D-Glucose 6-phosphate ketol-isomerase (EC 5.3.1.9), encoded by NC_019729_1_5842249_5843790.
- D-fructose-1,6-bisphosphate <=> Glycerone-phosphate + Glyceraldehyde3-phosphate in the cytosol. D-fructose-1,6-bisphosphate D-glyceraldehyde-3-phosphate-lyase (glycerone-phosphate-forming) (EC 4.1.2.13, 4.1.2.7), encoded by NC_019729_1_2340073_2341128. KEGG R01068; MetaNetX MNXR99459.
- Glyceraldehyde3-phosphate <=> Glycerone-phosphate in the cytosol. D-glyceraldehyde-3-phosphate aldose-ketose-isomerase (EC 5.3.1.1), encoded by NC_019729_1_1520301_1519579. KEGG R01015; MetaNetX MNXR104918.
- Sedoheptulose 1,7-bisphosphate <=> Glycerone-phosphate + D-Erythrose4-phosphate in the cytosol. Sedoheptulose 1,7-bisphosphate D-glyceraldehyde-3-phosphate-lyase (EC 4.1.2.13, 4.1.2.7), encoded by NC_019729_1_2340073_2341128. KEGG R01829; MetaNetX MNXR99461.
- D-fructose-1-phosphate <=> Glycerone-phosphate + D-Glyceraldehyde in the cytosol. D-Fructose 1-phosphate D-glyceraldehyde-3-phosphate-lyase (EC 4.1.2.13, 4.1.2.7), encoded by NC_019729_1_2340073_2341128. KEGG R02568; MetaNetX MNXR99460.
- 1,6-di-O-phosphonato-beta-D-fructofuranose <=> Glycerone-phosphate + Glyceraldehyde3-phosphate in the cytosol. beta-D-fructose-1,6-bisphosphate D-glyceraldehyde-3-phosphate-lyase (glycerone-phosphate-forming) (EC 4.1.2.13, 4.1.2.7), encoded by NC_019729_1_2340073_2341128.
- Phosphate + NAD + Glyceraldehyde3-phosphate <=> H+ + NADH + 1,3-Bisphospho-D-glycerate in the cytosol. D-Glyceraldehyde-3-phosphate:NAD+ oxidoreductase(phosphorylating) (EC 1.2.1.12), encoded by NC_019729_1_30837_29818 or NC_019729_1_5852133_5853125. KEGG R01061; MetaNetX MNXR100040.
- 3-Phosphoglycerate + ATP <=> ADP + 1,3-Bisphospho-D-glycerate in the cytosol. ATP:3-phospho-D-glycerate 1-phosphotransferase (EC 2.7.2.3), encoded by NC_019729_1_4608860_4607667. KEGG R01512; MetaNetX MNXR102538.
- 2-Phospho-D-glycerate <=> 3-Phosphoglycerate in the cytosol. 2-Phospho-D-glycerate 2,3-phosphomutase (EC 5.4.2.12), encoded by NC_019729_1_1617412_1618938. KEGG R01518; MetaNetX MNXR102547.
- D-glucose-6-phosphate <=> beta-D-Glucose 6-phosphate in the cytosol. alpha-D-Glucose 6-phosphate ketol-isomerase (EC 5.3.1.9), encoded by NC_019729_1_5842249_5843790.
- 3-Phospho-D-erythronate <=> H2O + Phosphoenol-4-deoxy-3-tetrulosonate in the cytosol. 3-Phospho-D-erythronate hydro-lyase (EC 4.2.1.11), encoded by NC_019729_1_5666461_5667729. KEGG R04206; MetaNetX MNXR108733.
- 6-O-phosphonato-alpha-D-glucopyranose <=> 6-O-phosphonato-beta-D-fructofuranose in the cytosol. alpha-D-Glucose 6-phosphate ketol-isomerase (EC 5.3.1.9), encoded by NC_019729_1_5842249_5843790.
- H2O + 1,6-di-O-phosphonato-beta-D-fructofuranose => Phosphate + 6-O-phosphonato-beta-D-fructofuranose in the cytosol. beta-D-Fructose 1,6-bisphosphate 1-phosphohydrolase (EC 3.1.3.11), encoded by NC_019729_1_3284662_3285645 or NC_019729_1_4993800_4994834.
- H2O + 1,6-di-O-phosphonato-beta-D-fructofuranose => Phosphate + D-fructose-6-phosphate in the cytosol. Fructose-bisphosphatase (EC 3.1.3.11), encoded by NC_019729_1_3284662_3285645 or NC_019729_1_4993800_4994834.

Genes: NC_019729_1_5347898_5350258, NC_019729_1_3865146_3866378, NC_019729_1_5493174_5493995, NC_019729_1_5666461_5667729, NC_019729_1_3284662_3285645, NC_019729_1_4993800_4994834, NC_019729_1_5842249_5843790, NC_019729_1_1520301_1519579, NC_019729_1_30837_29818, NC_019729_1_5852133_5853125, NC_019729_1_2340073_2341128, NC_019729_1_4608860_4607667, NC_019729_1_1617412_1618938